One subsystem of iCEL1314 (mxl6w94/C.elegans-longevity-simulation), a genome-scale metabolic model of Caenorhabditis elegans: 9 reactions and 7 genes.
The model file names no subsystems; reactions are grouped by the subsystem or pathway that their identifiers have in BiGG, VMH, KEGG or MetaCyc, so a group may be only a fragment of its pathway.

1. L-aspartate 1-carboxy-lyase (beta-alanine-forming), EC 4.1.1.15
   L-Aspartate + H+ => CO2 + beta-Alanine  (mitochondria)
   Genes: unc-25 [WBGene00006762]

2. beta-alanine:2-oxoglutarate aminotransferase, EC 2.6.1.19
   beta-Alanine + 2-Oxoglutarate <=> Malonate semialdehyde + L-Glutamate  (mitochondria)
   Genes: gta-1 [WBGene00001794]

3. 3-hydroxypropionate dehydrogenase, EC 1.1.1.59
   NAD+ + 3-Hydroxypropanoate <=> Malonate semialdehyde + H+ + NADH  (mitochondria)
   Genes: hphd-1 [WBGene00012608]

4. 3-Oxopropanoate:NAD+ oxidoreductase (decarboxylating, CoA-acetylating), EC 1.2.1.18, 1.2.1.27
   Malonate semialdehyde + NAD+ + CoA => Acetyl-CoA + CO2 + NADH  (mitochondria)
   Genes: alh-8 [WBGene00000114]

5. 3-Oxopropanoate:NADP+ oxidoreductase (decarboxylating, CoA-acetylating), EC 1.2.1.18
   NADP+ + Malonate semialdehyde + CoA => NADPH + CO2 + Acetyl-CoA  (mitochondria)
   Genes: alh-8 [WBGene00000114]

6. L-aspartate 1-carboxy-lyase (beta-alanine-forming), EC 4.1.1.15
   H+ + L-Aspartate => beta-Alanine + CO2  (cytosol)
   Genes: unc-25 [WBGene00006762]

7. malonyl-CoA carboxy-lyase (acetyl-CoA-forming), EC 4.1.1.9
   Malonyl-CoA + H+ => CO2 + Acetyl-CoA  (cytosol)
   Genes: mlcd-1 [WBGene00009439]

8. 3-Hydroxypropionyl-CoA hydro-lyase, EC 4.2.1.17
   Propenoyl-CoA + H2O <=> 3-Hydroxypropionyl-CoA  (mitochondria)
   Genes: ech-6 [WBGene00001155]

9. 3-Hydroxypropionyl-CoA hydrolase, EC 3.1.2.4
   H2O + 3-Hydroxypropionyl-CoA => CoA + H+ + 3-Hydroxypropanoate  (mitochondria)
   Genes: hach-1 [WBGene00017301]

Subsystem: beta-Alanine metabolism